AGORA2 Escherichia coli O157 H7 str EC4191: Pentose and glucuronate interconversions
Organism: Escherichia coli O157 H7 str EC4191
14 reactions and 14 genes.

1. arabinose-5-phosphate isomerase (A5PISO), EC 5.3.1.13
   D-ribulose 5-phosphate(2-) <=> D-Arabinose 5-phosphate  (cytosol)
   Genes: EC4191_RS0104940

2. altronate hydrolase (ALTRH), EC 4.2.1.7
   D-Altronate => 2-Dehydro-3-deoxy-D-gluconate + H2O  (cytosol)
   Genes: EC4191_RS0104420

3. 2-dehydro-3-deoxygluconokinase (DDGLK), EC 2.7.1.178, 2.7.1.45
   2-Dehydro-3-deoxy-D-gluconate + ATP => 2-Dehydro-3-deoxy-D-gluconate 6-phosphate + ADP + H+  (cytosol)
   Genes: EC4191_RS0110550

4. L-arabinose isomerase (ARAI), EC 5.3.1.4
   L-arabinose <=> L-Ribulose  (cytosol)
   Genes: EC4191_RS0111940

5. glucuronate isomerase (D-glucuronate) (GUI1), EC 5.3.1.12
   D-glucuronate <=> D-Fructuronate  (cytosol)
   Genes: EC4191_RS0104425

6. Mannonate oxidoreductase (MANAO), EC 1.1.1.57
   D-Mannonate + NAD+ <=> D-Fructuronate + H+ + NADH  (cytosol)
   Genes: EC4191_RS0100040 or EC4191_RS0112675

7. glucuronate isomerase (D-galacturonate) (GUI2), EC 5.3.1.12
   D-Galacturonate <=> D-Tagaturonate  (cytosol)
   Genes: EC4191_RS0104425

8. tagaturonate reductase (TAGURr), EC 1.1.1.58
   D-Altronate + NAD+ <=> H+ + NADH + D-Tagaturonate  (cytosol)
   Genes: EC4191_RS0100165

9. 3-keto-L-gulonate 6-phosphate decarboxylase (KG6PDC), EC 4.1.1.85
   3-keto-L-gulonate-6-phosphate + H+ => CO2 + L-Xylulose 5-phosphate  (cytosol)
   Genes: EC4191_RS0115995

10. L-ribulose-5-phosphate 3-epimerase (RB5PE), EC 5.1.3.22, 5.-.-.-
   L-Ribulose 5-phosphate <=> L-Xylulose 5-phosphate  (cytosol)
   Genes: 702434.4.4969_38.peg

11. D-mannonate hydrolyase (MNNH), EC 4.2.1.8
   D-Mannonate => 2-Dehydro-3-deoxy-D-gluconate + H2O  (cytosol)
   Genes: EC4191_RS0112680

12. L-ribulose-phosphate 4-epimerase (RBP4E), EC 5.1.3.4
   L-Ribulose 5-phosphate <=> D-xylulose 5-phosphate(2-)  (cytosol)
   Genes: EC4191_RS0111945

13. Rhamnulokinase (RMK2), EC 2.7.1.5
   ATP + L-xylulose <=> ADP + H+ + L-Xylulose 1-phosphate  (cytosol)
   Genes: EC4191_RS0124135

14. xylose isomerase (XYLI1), EC 5.3.1.5
   aldehydo-D-xylose <=> D-xylulose  (cytosol)
   Genes: EC4191_RS0110330